A KEGG organism pathway
Organism: Herpetosiphon aurantiacus (Prokaryotes > Bacteria > Chloroflexota > Herpetosiphon)
Projected from a reference pathway through KEGG orthologs, so not all of it need apply to this organism.

Reaction sequence 1
Step 1: beta-D-Glucose 6-phosphate => D-Glucono-1,5-lactone 6-phosphate. beta-D-Glucose 6-phosphate + NADP+ <=> D-Glucono-1,5-lactone 6-phosphate + NADPH + H+ (R02736, EC 1.1.1.363, 1.1.1.49). Catalysed by glucose-6-phosphate 1-dehydrogenase: Haur_3021. Alternatively: beta-D-Glucose 6-phosphate + NAD+ <=> D-Glucono-1,5-lactone 6-phosphate + NADH + H+ (R10907, EC 1.1.1.363). Catalysed by glucose-6-phosphate 1-dehydrogenase: Haur_3021.
Step 2: D-Glucono-1,5-lactone 6-phosphate => 6-Phospho-D-gluconate. D-Glucono-1,5-lactone 6-phosphate + H2O <=> 6-Phospho-D-gluconate (R02035, EC 3.1.1.31). Catalysed by 6-phosphogluconolactonase: Haur_3023.
Step 3: 6-Phospho-D-gluconate => D-Ribulose 5-phosphate. 6-Phospho-D-gluconate + NADP+ <=> D-Ribulose 5-phosphate + CO2 + NADPH + H+ (R01528, EC 1.1.1.44). Catalysed by 6-phosphogluconate dehydrogenase: Haur_2625. Alternatively: 6-Phospho-D-gluconate + NAD+ <=> D-Ribulose 5-phosphate + CO2 + NADH + H+ (R10221, EC 1.1.1.343). Catalysed by 6-phosphogluconate dehydrogenase: Haur_2625.
Step 4: D-Ribulose 5-phosphate <=> D-Xylulose 5-phosphate (R01529, EC 5.1.3.1). Catalysed by ribulose-phosphate 3-epimerase: Haur_2292.
Step 5: From the product of step 3: D-Ribulose 5-phosphate <=> D-Ribose 5-phosphate. D-Ribose 5-phosphate <=> D-Ribulose 5-phosphate (R01056, EC 5.3.1.6). Catalysed by ribose 5-phosphate isomerase B: Haur_0488.
Step 6: D-Ribose 5-phosphate + D-Xylulose 5-phosphate <=> Sedoheptulose 7-phosphate + D-Glyceraldehyde 3-phosphate. Sedoheptulose 7-phosphate + D-Glyceraldehyde 3-phosphate <=> D-Ribose 5-phosphate + D-Xylulose 5-phosphate (R01641, EC 2.2.1.1). Catalysed by transketolase: Haur_0487.
Step 7: Sedoheptulose 7-phosphate + D-Glyceraldehyde 3-phosphate <=> D-Erythrose 4-phosphate + D-Fructose 6-phosphate (R08575, EC 2.2.1.2). Catalysed by transaldolase: Haur_4411.
Step 8: D-Erythrose 4-phosphate + D-Xylulose 5-phosphate <=> D-Fructose 6-phosphate + D-Glyceraldehyde 3-phosphate. D-Fructose 6-phosphate + D-Glyceraldehyde 3-phosphate <=> D-Erythrose 4-phosphate + D-Xylulose 5-phosphate (R01067, EC 2.2.1.1). Catalysed by transketolase: Haur_0487.
Step 9: D-Fructose 6-phosphate <=> alpha-D-Glucose 6-phosphate. alpha-D-Glucose 6-phosphate <=> D-Fructose 6-phosphate (R13199, EC 5.3.1.9). Catalysed by glucose-6-phosphate isomerase: Haur_4675.
Step 10: alpha-D-Glucose 6-phosphate <=> beta-D-Glucose 6-phosphate (R02739, EC 5.3.1.9). Catalysed by glucose-6-phosphate isomerase: Haur_4675.

Reaction sequence 2
Step 1: alpha-D-Glucose => alpha-D-Glucose 6-phosphate. ATP + alpha-D-Glucose <=> ADP + alpha-D-Glucose 6-phosphate (R01786, EC 2.7.1.2). Catalysed by glucokinase: Haur_1181, Haur_3188. Alternatively: Polyphosphate + alpha-D-Glucose <=> Polyphosphate + alpha-D-Glucose 6-phosphate (R02189, EC 2.7.1.63). Catalysed by polyphosphate glucokinase: Haur_3247, Haur_3938.
Step 2: alpha-D-Glucose 6-phosphate <=> D-Fructose 6-phosphate. Reaction R13199 (Haur_4675), as in step 9 of reaction sequence 1.
Step 3: D-Fructose 6-phosphate => D-Fructose 1,6-bisphosphate. ATP + D-Fructose 6-phosphate <=> ADP + D-Fructose 1,6-bisphosphate (R00756, EC 2.7.1.11). Catalysed by 6-phosphofructokinase 1: Haur_4102; ATP-dependent phosphofructokinase / diphosphate-dependent phosphofructokinase: Haur_4499.
Step 4: D-Fructose 1,6-bisphosphate <=> Glycerone phosphate + D-Glyceraldehyde 3-phosphate (R01068, EC 4.1.2.13). Catalysed by fructose-bisphosphate aldolase, class I: Haur_2944.
Step 5: Glycerone phosphate <=> D-Glyceraldehyde 3-phosphate. D-Glyceraldehyde 3-phosphate <=> Glycerone phosphate (R01015, EC 5.3.1.1). Catalysed by triosephosphate isomerase (TIM): Haur_1923.
Step 6: D-Glyceraldehyde 3-phosphate <=> 3-Phospho-D-glyceroyl phosphate. D-Glyceraldehyde 3-phosphate + Orthophosphate + NAD+ <=> 3-Phospho-D-glyceroyl phosphate + NADH + H+ (R01061, EC 1.2.1.12). Catalysed by glyceraldehyde 3-phosphate dehydrogenase (phosphorylating): Haur_4700.
Step 7: 3-Phospho-D-glyceroyl phosphate <=> 3-Phospho-D-glycerate. ATP + 3-Phospho-D-glycerate <=> ADP + 3-Phospho-D-glyceroyl phosphate (R01512, EC 2.7.2.3). Catalysed by phosphoglycerate kinase: Haur_4845.
Step 8: 3-Phospho-D-glycerate <=> 2-Phospho-D-glycerate. 2-Phospho-D-glycerate <=> 3-Phospho-D-glycerate (R01518, EC 5.4.2.12). Catalysed by 2,3-bisphosphoglycerate-independent phosphoglycerate mutase: Haur_0882.
Step 9: 2-Phospho-D-glycerate <=> Phosphoenolpyruvate. 2-Phospho-D-glycerate <=> Phosphoenolpyruvate + H2O (R00658, EC 4.2.1.11). Catalysed by enolase 1/2/3: Haur_0146.
Step 10: Phosphoenolpyruvate => Pyruvate. ATP + Pyruvate <=> ADP + Phosphoenolpyruvate (R00200, EC 2.7.1.40). Catalysed by pyruvate kinase: Haur_2602.

Reaction sequence 3 (genes listed for only part of it)
Step 1: Acetyl-CoA + Oxaloacetate <=> Citrate. Citrate + CoA <=> Acetyl-CoA + H2O + Oxaloacetate (R00351, EC 2.3.3.1, 2.3.3.5). Catalysed by citrate synthase: Haur_2007, Haur_2031, Haur_4145, Haur_4146.
Step 2: Citrate => Isocitrate. Citrate <=> cis-Aconitate + H2O (R01325, EC 4.2.1.3). Catalysed by aconitate hydratase: Haur_2029, Haur_4105. Then: Isocitrate <=> cis-Aconitate + H2O (R01900, EC 4.2.1.3). Catalysed by aconitate hydratase: Haur_2029, Haur_4105. Alternatively: Citrate <=> Isocitrate (R01324, EC 4.2.1.3). Catalysed by aconitate hydratase: Haur_2029, Haur_4105.
Step 3: Isocitrate <=> 2-Oxoglutarate. Isocitrate + NAD+ <=> 2-Oxoglutarate + CO2 + NADH + H+ (R00709, EC 1.1.1.41). Catalysed by isocitrate dehydrogenase (NAD+): Haur_0133, Haur_1453.
Step 4: 2-Oxoglutarate + Enzyme N6-(lipoyl)lysine => [Dihydrolipoyllysine-residue succinyltransferase] S-succinyldihydrolipoyllysine. Reaction R00621 then R03316 or R01700. No gene is listed for this step.
Step 5: [Dihydrolipoyllysine-residue succinyltransferase] S-succinyldihydrolipoyllysine => Succinyl-CoA + Enzyme N6-(dihydrolipoyl)lysine. Reaction R02570. No gene is listed for this step.
Step 6: Enzyme N6-(dihydrolipoyl)lysine => Enzyme N6-(lipoyl)lysine. Enzyme N6-(dihydrolipoyl)lysine + NAD+ <=> Enzyme N6-(lipoyl)lysine + NADH + H+ (R07618, EC 1.8.1.4). Catalysed by dihydrolipoyl dehydrogenase: Haur_4513.
- Alternative to steps 4-5: 2-Oxoglutarate <=> Succinyl-CoA. 2 Reduced ferredoxin + Succinyl-CoA + CO2 + 2 H+ <=> 2 Oxidized ferredoxin + 2-Oxoglutarate + CoA (R01197, EC 1.2.7.11, 1.2.7.3). Catalysed by 2-oxoglutarate/2-oxoacid ferredoxin oxidoreductase subunit alpha: Haur_0037; 2-oxoglutarate/2-oxoacid ferredoxin oxidoreductase subunit beta: Haur_0038.
Step 7: Succinyl-CoA <=> Succinate. ATP + Succinate + CoA <=> ADP + Orthophosphate + Succinyl-CoA (R00405, EC 6.2.1.5). Catalysed by succinyl-CoA synthetase alpha subunit: Haur_4566; succinyl-CoA synthetase beta subunit: Haur_4569.
Step 8: Succinate <=> Fumarate. Quinone + Succinate <=> Hydroquinone + Fumarate (R02164, EC 1.3.5.1). Catalysed by succinate dehydrogenase flavoprotein subunit: Haur_1733, Haur_3453, Haur_3785; succinate dehydrogenase iron-sulfur subunit: Haur_1732, Haur_3786; succinate dehydrogenase cytochrome b subunit: Haur_1734, Haur_3783.
Step 9: Fumarate <=> (S)-Malate. (S)-Malate <=> Fumarate + H2O (R01082, EC 4.2.1.2). Catalysed by fumarate hydratase, class II: Haur_4762.
Step 10: (S)-Malate <=> Oxaloacetate. (S)-Malate + NAD+ <=> Oxaloacetate + NADH + H+ (R00342, EC 1.1.1.37). Catalysed by malate dehydrogenase: Haur_4206.

Reaction sequence 4
Step 1: Acetyl-CoA + Oxaloacetate <=> Citrate. Reaction R00351 (Haur_2007, Haur_2031, Haur_4145, Haur_4146), as in step 1 of reaction sequence 3.
Step 2: Citrate => cis-Aconitate. Reaction R01325 (Haur_2029, Haur_4105), as in step 2 of reaction sequence 3.
Step 3: cis-Aconitate => Isocitrate. Reaction R01900 (Haur_2029, Haur_4105), as in step 2 of reaction sequence 3.
Step 4: Isocitrate => Glyoxylate. Isocitrate <=> Succinate + Glyoxylate (R00479, EC 4.1.3.1). Catalysed by isocitrate/methylisocitrate lyase: Haur_1017.
Step 5: Acetyl-CoA + Glyoxylate <=> (S)-Malate. (S)-Malate + CoA <=> Acetyl-CoA + H2O + Glyoxylate (R00472, EC 2.3.3.9). Catalysed by malate synthase: Haur_1016.
Step 6: (S)-Malate <=> Oxaloacetate. Reaction R00342 (Haur_4206), as in step 10 of reaction sequence 3.

Reaction sequence 5
Step 1: Glycine + Lipoylprotein <=> [Protein]-S8-aminomethyldihydrolipoyllysine + CO2 (R03425, EC 1.4.4.2). Catalysed by glycine cleavage system P protein (glycine dehydrogenase) subunit 1: Haur_2870; glycine cleavage system P protein (glycine dehydrogenase) subunit 2: Haur_2871.
Step 2: [Protein]-S8-aminomethyldihydrolipoyllysine + Tetrahydrofolate <=> Dihydrolipoylprotein + 5,10-Methylenetetrahydrofolate + Ammonia (R04125, EC 2.1.2.10). Catalysed by glycine cleavage system T protein (aminomethyltransferase): Haur_2868.
Step 3: Dihydrolipoylprotein => Lipoylprotein. Dihydrolipoylprotein + NAD+ <=> Lipoylprotein + NADH + H+ (R03815, EC 1.8.1.4). Catalysed by dihydrolipoyl dehydrogenase: Haur_4513.
Step 4: From the substrate of step 2: Glycine + Tetrahydrofolate => Ammonia + 5,10-Methylenetetrahydrofolate. Glycine + Tetrahydrofolate + NAD+ <=> 5,10-Methylenetetrahydrofolate + Ammonia + CO2 + NADH + H+ (R01221, EC 1.4.1.27). Catalysed by glycine cleavage system P protein (glycine dehydrogenase) subunit 1: Haur_2870; glycine cleavage system P protein (glycine dehydrogenase) subunit 2: Haur_2871; dihydrolipoyl dehydrogenase: Haur_4513; glycine cleavage system T protein (aminomethyltransferase): Haur_2868; glycine cleavage system H protein: Haur_2869.

Reaction sequence 6
Step 1: 3-Phospho-D-glycerate => 3-Phosphonooxypyruvate. 3-Phospho-D-glycerate + NAD+ <=> 3-Phosphonooxypyruvate + NADH + H+ (R01513, EC 1.1.1.95). Catalysed by D-3-phosphoglycerate dehydrogenase / 2-oxoglutarate reductase: Haur_1084.
Step 2: 3-Phosphonooxypyruvate => O-Phospho-L-serine. O-Phospho-L-serine + 2-Oxoglutarate <=> 3-Phosphonooxypyruvate + L-Glutamate (R04173, EC 2.6.1.52). Catalysed by phosphoserine aminotransferase: Haur_1719.
Step 3: O-Phospho-L-serine => L-Serine. O-Phospho-L-serine + H2O <=> L-Serine + Orthophosphate (R00582, EC 3.1.3.3). Catalysed by phosphoserine phosphatase: Haur_2470.

Reaction sequence 7
Step 1: L-Serine => O-Acetyl-L-serine. L-Serine + Acetyl-CoA <=> O-Acetyl-L-serine + CoA (R00586, EC 2.3.1.30). Catalysed by serine O-acetyltransferase: Haur_3107, Haur_5090.
Step 2: O-Acetyl-L-serine + Hydrogen sulfide => L-Cysteine. O-Acetyl-L-serine + Hydrogen sulfide <=> L-Cysteine + Acetate (R00897, EC 2.5.1.47). Catalysed by cysteine synthase: Haur_3334.

Reaction sequence 8 (genes listed for only part of it)
Step 1: CO2 + D-Ribulose 1,5-bisphosphate => 3-Phospho-D-glycerate. Reaction R00024. No gene is listed for this step.
Step 2: 3-Phospho-D-glycerate <=> 3-Phospho-D-glyceroyl phosphate. Reaction R01512 (Haur_4845), as in step 7 of reaction sequence 2.
Step 3: 3-Phospho-D-glyceroyl phosphate <=> D-Glyceraldehyde 3-phosphate. Reaction R01061 (Haur_4700), as in step 6 of reaction sequence 2.
Step 4: D-Glyceraldehyde 3-phosphate <=> Glycerone phosphate. Reaction R01015 (Haur_1923), as in step 5 of reaction sequence 2.
Step 5: D-Glyceraldehyde 3-phosphate + Glycerone phosphate <=> D-Fructose 1,6-bisphosphate. Reaction R01068 (Haur_2944), as in step 4 of reaction sequence 2.
Step 6: D-Fructose 1,6-bisphosphate => D-Fructose 6-phosphate. D-Fructose 1,6-bisphosphate + H2O <=> D-Fructose 6-phosphate + Orthophosphate (R00762, EC 3.1.3.11). Catalysed by fructose-1,6-bisphosphatase II: Haur_3378.
Step 7: D-Fructose 6-phosphate + D-Glyceraldehyde 3-phosphate <=> D-Erythrose 4-phosphate + D-Xylulose 5-phosphate. Reaction R01067 (Haur_0487), as in step 8 of reaction sequence 1.
Step 8: D-Erythrose 4-phosphate + Glycerone phosphate => Sedoheptulose 1,7-bisphosphate. Sedoheptulose 1,7-bisphosphate <=> Glycerone phosphate + D-Erythrose 4-phosphate (R01829, EC 4.1.2.13). Catalysed by fructose-bisphosphate aldolase, class I: Haur_2944.
Step 9: From the product of step 7: D-Erythrose 4-phosphate + D-Fructose 6-phosphate <=> Sedoheptulose 7-phosphate + D-Glyceraldehyde 3-phosphate. Reaction R08575 (Haur_4411), as in step 7 of reaction sequence 1.
Step 10: From the product of step 8: Sedoheptulose 1,7-bisphosphate => Sedoheptulose 7-phosphate. Reaction R01845. No gene is listed for this step.
Step 11: Sedoheptulose 7-phosphate + D-Glyceraldehyde 3-phosphate <=> D-Ribose 5-phosphate + D-Xylulose 5-phosphate. Reaction R01641 (Haur_0487), as in step 6 of reaction sequence 1.
Step 12: D-Ribose 5-phosphate <=> D-Ribulose 5-phosphate. Reaction R01056 (Haur_0488), as in step 5 of reaction sequence 1.
Step 13: From the product of step 11: D-Xylulose 5-phosphate <=> D-Ribulose 5-phosphate. Reaction R01529 (Haur_2292), as in step 4 of reaction sequence 1.
Step 14: D-Ribulose 5-phosphate => D-Ribulose 1,5-bisphosphate. Reaction R01523. No gene is listed for this step.

Reaction sequence 9 (genes listed for only part of it)
Step 1: Glycine => L-Serine. 5,10-Methylenetetrahydrofolate + Glycine + H2O <=> Tetrahydrofolate + L-Serine (R00945, EC 2.1.2.1). Catalysed by glycine hydroxymethyltransferase: Haur_0851.
Step 2: L-Serine => Hydroxypyruvate. Reaction R00588. No gene is listed for this step.
Step 3: Hydroxypyruvate => D-Glycerate. Reaction R01388. No gene is listed for this step.
Step 4: D-Glycerate => 2-Phospho-D-glycerate. D-Glycerate + ATP <=> 2-Phospho-D-glycerate + ADP (R08572, EC 2.7.1.165). Catalysed by glycerate 2-kinase: Haur_4017.
Step 5: 2-Phospho-D-glycerate <=> Phosphoenolpyruvate. Reaction R00658 (Haur_0146), as in step 9 of reaction sequence 2.
Step 6: Phosphoenolpyruvate => Oxaloacetate. Orthophosphate + Oxaloacetate <=> H2O + Phosphoenolpyruvate + CO2 (R00345, EC 4.1.1.31). Catalysed by phosphoenolpyruvate carboxylase: Haur_0808, Haur_4237.
Step 7: Oxaloacetate <=> (S)-Malate. Reaction R00342 (Haur_4206), as in step 10 of reaction sequence 3.
Step 8: (S)-Malate => L-Malyl-CoA. Reaction R01256. No gene is listed for this step.
Step 9: L-Malyl-CoA <=> Glyoxylate. Reaction R00473. No gene is listed for this step.
Step 10: Glyoxylate => Glycine. Reaction R00588. No gene is listed for this step.

Reaction sequence 10
Step 1: Propanoyl-CoA => (S)-Methylmalonyl-CoA. ATP + Propanoyl-CoA + HCO3- <=> ADP + Orthophosphate + (S)-Methylmalonyl-CoA (R01859, EC 6.4.1.3). Catalysed by acetyl-CoA/propionyl-CoA/long-chain acyl-CoA carboxylase, biotin carboxylase, biotin carboxyl carrier protein: Haur_4207; propionyl-CoA carboxylase: Haur_3465.
Step 2: (S)-Methylmalonyl-CoA => (R)-Methylmalonyl-CoA. (R)-Methylmalonyl-CoA <=> (S)-Methylmalonyl-CoA (R02765, EC 5.1.99.1). Catalysed by methylmalonyl-CoA/ethylmalonyl-CoA epimerase: Haur_2006.
Step 3: (R)-Methylmalonyl-CoA <=> Succinyl-CoA (R00833, EC 5.4.99.2). Catalysed by methylmalonyl-CoA mutase, N-terminal domain: Haur_3380, Haur_4552; methylmalonyl-CoA mutase, C-terminal domain: Haur_3987.

Further reactions
- Acetyl-CoA => Malonyl-CoA. ATP + Acetyl-CoA + HCO3- <=> ADP + Orthophosphate + Malonyl-CoA (R00742, EC 6.4.1.2). Catalysed by acetyl-CoA carboxylase, biotin carboxylase subunit: Haur_0749; acetyl-CoA carboxylase carboxyl transferase subunit alpha: Haur_3538; acetyl-CoA carboxylase carboxyl transferase subunit beta: Haur_3537; acetyl-CoA carboxylase biotin carboxyl carrier protein: Haur_4727; acetyl-CoA/propionyl-CoA/long-chain acyl-CoA carboxylase, biotin carboxylase, biotin carboxyl carrier protein: Haur_4207.
- Crotonoyl-CoA <=> (S)-3-Hydroxybutanoyl-CoA. (S)-3-Hydroxybutanoyl-CoA <=> Crotonoyl-CoA + H2O (R03026, EC 4.2.1.150). Catalysed by short-chain-enoyl-CoA hydratase: Haur_1202.
- (S)-3-Hydroxybutanoyl-CoA <=> Acetoacetyl-CoA. (S)-3-Hydroxybutanoyl-CoA + NAD+ <=> Acetoacetyl-CoA + NADH + H+ (R01975, EC 1.1.1.35). Catalysed by 3-hydroxyacyl-CoA dehydrogenase: Haur_4394.
- Acetoacetyl-CoA <=> Acetyl-CoA. 2 Acetyl-CoA <=> CoA + Acetoacetyl-CoA (R00238, EC 2.3.1.9). Catalysed by acetyl-CoA C-acetyltransferase: Haur_0522, Haur_3870.
- Acetyl-CoA <=> Pyruvate. 2 Reduced ferredoxin + Acetyl-CoA + CO2 + 2 H+ <=> 2 Oxidized ferredoxin + Pyruvate + CoA (R01196, EC 1.2.7.11). Catalysed by 2-oxoglutarate/2-oxoacid ferredoxin oxidoreductase subunit alpha: Haur_0037; 2-oxoglutarate/2-oxoacid ferredoxin oxidoreductase subunit beta: Haur_0038.
- (R)-3-Hydroxybutanoyl-CoA <=> Crotonoyl-CoA. (R)-3-Hydroxybutanoyl-CoA <=> Crotonoyl-CoA + H2O (R03027, EC 4.2.1.55). Catalysed by 3-hydroxybutyryl-CoA dehydratase: Haur_3797.
- (2S)-Ethylmalonyl-CoA <=> (2R)-Ethylmalonyl-CoA (R09979, EC 5.1.99.1). Catalysed by methylmalonyl-CoA/ethylmalonyl-CoA epimerase: Haur_2006.
- Hydrogen peroxide => Oxygen. 2 Hydrogen peroxide <=> Oxygen + 2 H2O (R00009, EC 1.11.1.6). Catalysed by catalase: Haur_0032.
- Acetate => Acetyl-CoA. ATP + Acetate + CoA <=> AMP + Diphosphate + Acetyl-CoA (R00235, EC 6.2.1.1). Catalysed by acetyl-CoA synthetase: Haur_1000.
- Formate + Tetrahydrofolate => 10-Formyltetrahydrofolate. Tetrahydrofolate + Formate + ATP <=> ADP + Orthophosphate + 10-Formyltetrahydrofolate (R00943, EC 6.3.4.3). Catalysed by formate--tetrahydrofolate ligase: Haur_1499.
- 10-Formyltetrahydrofolate => 5,10-Methenyltetrahydrofolate. 5,10-Methenyltetrahydrofolate + H2O <=> 10-Formyltetrahydrofolate + H+ (R01655, EC 3.5.4.9). Catalysed by methylenetetrahydrofolate dehydrogenase (NADP+) / methenyltetrahydrofolate cyclohydrolase: Haur_4471; methenyltetrahydrofolate cyclohydrolase: Haur_4470.
- 5,10-Methenyltetrahydrofolate => 5,10-Methylenetetrahydrofolate. 5,10-Methylenetetrahydrofolate + NADP+ <=> 5,10-Methenyltetrahydrofolate + NADPH (R01220, EC 1.5.1.5). Catalysed by methylenetetrahydrofolate dehydrogenase (NADP+) / methenyltetrahydrofolate cyclohydrolase: Haur_4471.
- Oxaloacetate => Phosphoenolpyruvate. ATP + Oxaloacetate <=> ADP + Phosphoenolpyruvate + CO2 (R00341, EC 4.1.1.49). Catalysed by phosphoenolpyruvate carboxykinase (ATP): Haur_4076.
- D-Ribose 5-phosphate <=> 5-Phospho-alpha-D-ribose 1-diphosphate. ATP + D-Ribose 5-phosphate <=> AMP + 5-Phospho-alpha-D-ribose 1-diphosphate (R01049, EC 2.7.6.1). Catalysed by ribose-phosphate pyrophosphokinase: Haur_2621, Haur_4488.
- 2-Oxoglutarate <=> L-Glutamate. L-Glutamate + NADP+ + H2O <=> 2-Oxoglutarate + Ammonia + NADPH + H+ (R00248, EC 1.4.1.3). Catalysed by glutamate dehydrogenase (NAD(P)+): Haur_4511.
- (Z)-But-2-ene-1,2,3-tricarboxylate <=> (2S,3R)-3-Hydroxybutane-1,2,3-tricarboxylate. (2S,3R)-3-Hydroxybutane-1,2,3-tricarboxylate <=> (Z)-But-2-ene-1,2,3-tricarboxylate + H2O (R04425, EC 4.2.1.99). Catalysed by aconitate hydratase A / 2-methylisocitrate dehydratase: Haur_2029, Haur_4105.
- D-Glyceraldehyde => D-Glycerate. D-Glyceraldehyde + H2O + Oxidized ferredoxin <=> D-Glycerate + H+ + Reduced ferredoxin (R08571, EC 1.2.7.5). Catalysed by aldehyde:ferredoxin oxidoreductase: Haur_3590.
- Pyruvate => Acetyl-CoA. Pyruvate + CoA + NAD+ <=> Acetyl-CoA + CO2 + NADH + H+ (R00209, EC 1.2.1.104). Catalysed by pyruvate dehydrogenase E1 component subunit alpha: Haur_4634; pyruvate dehydrogenase E1 component subunit beta: Haur_4635; dihydrolipoyl dehydrogenase: Haur_4513; pyruvate dehydrogenase E2 component (dihydrolipoyllysine-residue acetyltransferase): Haur_4636.
- (S)-3-Hydroxybutanoyl-CoA <=> Acetoacetyl-CoA. (S)-3-Hydroxybutanoyl-CoA + NADP+ <=> Acetoacetyl-CoA + NADPH + H+ (R01976, EC 1.1.1.157). Catalysed by 3-hydroxybutyryl-CoA dehydrogenase: Haur_1203, Haur_3968.
- 2-Oxoglutarate => Succinyl-CoA. 2-Oxoglutarate + CoA + NAD+ <=> Succinyl-CoA + CO2 + NADH + H+ (R08549, EC 1.2.1.105). Catalysed by dihydrolipoyl dehydrogenase: Haur_4513.
- alpha-D-Glucose 6-phosphate <=> beta-D-Fructose 6-phosphate (R02740, EC 5.3.1.9). Catalysed by glucose-6-phosphate isomerase: Haur_4675.
- L-Serine => Ammonia + Pyruvate. L-Serine <=> Pyruvate + Ammonia (R00220, EC 4.3.1.19). Catalysed by threonine dehydratase: Haur_0952.
- D-Gluconic acid => 6-Phospho-D-gluconate. ATP + D-Gluconic acid <=> ADP + 6-Phospho-D-gluconate (R01737, EC 2.7.1.12). Catalysed by gluconokinase: Haur_3436.

The pathway described above: Carbon metabolism - Herpetosiphon aurantiacus
KEGG pathway hau01200
Class: Pathway map

Modules complete in this genome
- Serine biosynthesis, glycerate-3P => serine (M00020)
- Cysteine biosynthesis, serine => cysteine (M00021)
- Citrate cycle, first carbon oxidation, oxaloacetate => 2-oxoglutarate (M00010)
- Citrate cycle, second carbon oxidation, 2-oxoglutarate => oxaloacetate (M00011)
- Glyoxylate cycle (M00012)
- Glycolysis, core module involving three-carbon compounds (M00002)
- Pentose phosphate pathway (Pentose phosphate cycle) (M00004)
- PRPP biosynthesis, ribose-5P => PRPP (M00005)
- Pentose phosphate pathway, oxidative phase, glucose-6P => ribulose-5P (M00006)
- Glycolysis (Embden-Meyerhof pathway), glucose => pyruvate (M00001)
- Pentose phosphate pathway, non-oxidative phase, fructose-6P => ribose-5P (M00007)
- Citrate cycle (TCA cycle, Krebs cycle) (M00009)
- Glycine cleavage system (M00621)
- CAM (Crassulacean acid metabolism), dark (M00168)
- Pyruvate oxidation, pyruvate => acetyl-CoA (M00307)
